Fatty acid elongation in Corynebacterium diphtheriae NCTC 13129
Subsystem of 257309.4 (emmamglass/PATHGENN), a genome-scale metabolic model of Corynebacterium diphtheriae NCTC 13129. It holds 13 reactions and 4 genes.
The model file names no subsystems; reactions are grouped by the subsystem or pathway that their identifiers have in BiGG, VMH, KEGG or MetaCyc, so a group may be only a fragment of its pathway.
The model names genes by KEGG entries, such as dex:HWD60_13890. These are probably homologs, not this organism's own genes.

reaction | equation | compartment | EC | gene rule | PMID
rxn06216_c: (3S)-3-Hydroxyacyl-CoA hydro-lyase | (S)-3-Hydroxyacyl-CoA ⇌ trans-2-Enoyl-CoA + H2O | cytosol | 4.2.1.-, 4.2.1.134, 4.2.1.17 | dex:HWD60_13890 | -
rxn34739_c: 3-Hydroxyacyl-Coa Dehydrogenase (C16:0) | 3-Oxopalmitoyl-CoA + NADH + H+ ⇌ NAD + (S)-3-Hydroxyhexadecanoyl-CoA | cytosol | 1.1.1.211, 1.1.1.35 | cbw:RR42_s3042 | -
rxn34733_c: Enoyl-Coa Hydratase (C16:0) | (S)-3-Hydroxyhexadecanoyl-CoA ⇌ (2E)-Hexadecenoyl-CoA + H2O | cytosol | 4.2.1.17, 4.2.1.74 | dex:HWD60_13890 or cdi:DIP0789 or cdp:CD241_0797 | -
rxn34735_c: 3-Hydroxyacyl-Coa Dehydrogenase (C8:0) | 3-Oxooctanoyl-CoA + NADH + H+ ⇌ NAD + (S)-Hydroxyoctanoyl-CoA | cytosol | 1.1.1.211, 1.1.1.35 | cbw:RR42_s3042 | -
rxn34729_c: Enoyl-Coa Hydratase (C8:0) | (S)-Hydroxyoctanoyl-CoA ⇌ (2E)-Octenoyl-CoA + H2O | cytosol | 4.2.1.17, 4.2.1.74 | dex:HWD60_13890 or cdi:DIP0789 or cdp:CD241_0797 | -
rxn34736_c: 3-Hydroxyacyl-Coa Dehydrogenase (C10:0) | 3-Oxodecanoyl-CoA + NADH + H+ ⇌ NAD + (S)-Hydroxydecanoyl-CoA | cytosol | 1.1.1.211, 1.1.1.35 | cbw:RR42_s3042 | -
rxn34730_c: Enoyl-Coa Hydratase (C10:0) | (S)-Hydroxydecanoyl-CoA ⇌ (2E)-Decenoyl-CoA + H2O | cytosol | 4.2.1.17, 4.2.1.74 | dex:HWD60_13890 or cdi:DIP0789 or cdp:CD241_0797 | -
rxn34737_c: 3-Hydroxyacyl-Coa Dehydrogenase (C12:0) | 3-Oxododecanoyl-CoA + NADH + H+ ⇌ NAD + (S)-3-Hydroxydodecanoyl-CoA | cytosol | 1.1.1.211, 1.1.1.35 | cbw:RR42_s3042 | -
rxn34731_c: Enoyl-Coa Hydratase (C12:0) | (S)-3-Hydroxydodecanoyl-CoA ⇌ (2E)-Dodecenoyl-CoA + H2O | cytosol | 4.2.1.17, 4.2.1.74 | dex:HWD60_13890 or cdi:DIP0789 or cdp:CD241_0797 | -
rxn34734_c: 3-Hydroxyacyl-Coa Dehydrogenase (C6:0) | 3-Oxohexanoyl-CoA + NADH + H+ ⇌ NAD + (S)-Hydroxyhexanoyl-CoA | cytosol | 1.1.1.211, 1.1.1.35 | cbw:RR42_s3042 | -
rxn34728_c: Enoyl-Coa Hydratase (C6:0) | (S)-Hydroxyhexanoyl-CoA ⇌ (2E)-Hexenoyl-CoA + H2O | cytosol | 4.2.1.-, 4.2.1.17, 4.2.1.74 | dex:HWD60_13890 or cdi:DIP0789 or cdp:CD241_0797 | -
rxn34738_c: 3-Hydroxyacyl-Coa Dehydrogenase (C14:0) | 3-Oxotetradecanoyl-CoA + NADH + H+ ⇌ NAD + (S)-3-Hydroxytetradecanoyl-CoA | cytosol | 1.1.1.211, 1.1.1.35 | cbw:RR42_s3042 | -
rxn34732_c: Enoyl-Coa Hydratase (C14:0) | (S)-3-Hydroxytetradecanoyl-CoA ⇌ (2E)-Tetradecenoyl-CoA + H2O | cytosol | 4.2.1.17, 4.2.1.74 | dex:HWD60_13890 or cdi:DIP0789 or cdp:CD241_0797 | -